Glutamate metabolism in an organism or community that the file does not name
Subsystem of SRR9275562.asm1 (Gibbons-Lab/2021_microbiome_course_data), a genome-scale metabolic model of an organism or community that the file does not name. It holds 7 reactions and 13 genes.
The model file names no subsystems; reactions are grouped by the subsystem or pathway that their identifiers have in BiGG, VMH, KEGG or MetaCyc, so a group may be only a fragment of its pathway.

1. UDP N acetylglucosamine diphosphorylase, EC 2.7.7.23
   N-Acetyl-D-glucosamine 1-phosphate + H+ + UTP ⇌ Diphosphate + UDP-N-acetyl-D-galactosamine  (cytosol)
   Genes: k141_67_114

2. Glutamine synthetase, EC 6.3.1.2
   ATP + L-Glutamate + Ammonium → ADP + L-Glutamine + H+ + Phosphate  (cytosol)
   Genes: k141_66_48 or k141_67_6

3. Glutaminase, EC 1.4.1.13, 1.4.7.1, 3.5.1.2, 3.5.1.38, 4.3.3.6, 6.3.4.2, 6.3.5.2, 6.3.5.4, 6.3.5.5
   L-Glutamine + H2O → L-Glutamate + Ammonium  (cytosol)
   Genes: k141_21_18 or k141_33_62 or k141_33_63 or k141_67_127 or (k141_65_59 and k141_65_60)

4. Glutamate dehydrogenase  NAD, EC 1.4.1.2, 1.4.1.3, 1.4.1.4
   L-Glutamate + H2O + NAD+ ⇌ 2-Oxoglutarate + H+ + NADH + Ammonium  (cytosol)
   Genes: k141_50_19

5. Glutamate dehydrogenase (NADP), EC 1.4.1.13, 1.4.1.3, 1.4.1.4
   L-Glutamate + H2O + NADP+ ⇌ 2-Oxoglutarate + H+ + NADPH + Ammonium  (cytosol)
   Genes: k141_50_19 or (k141_13_12 and k141_21_19)

6. Glutamate synthase  NADH2, EC 1.4.1.14
   2-Oxoglutarate + L-Glutamine + H+ + NADH → 2 L-Glutamate + NAD+  (cytosol)
   Genes: k141_21_18 or k141_21_19 or k141_59_5 or (k141_21_18 and k141_21_19)

7. Glutamate synthase (NADPH), EC 1.4.1.13
   2-Oxoglutarate + L-Glutamine + H+ + NADPH → 2 L-Glutamate + NADP+  (cytosol)
   Genes: k141_21_18 or k141_21_19 or k141_59_5 or (k141_13_12 and k141_21_19) or (k141_21_18 and k141_21_19)

Genes: k141_66_48, k141_67_6, k141_50_19, k141_13_12, k141_21_19, k141_21_18, k141_33_62, k141_33_63, k141_67_127, k141_65_59, k141_65_60, k141_59_5, k141_67_114